# Mismatch repair - Staphylococcus aureus subsp. aureus VC40
KEGG pathway suv03430
Organism: Staphylococcus aureus subsp. aureus VC40 (Prokaryotes > Bacteria > Bacilli > Staphylococcus)
Projected from a reference pathway through KEGG orthologs, so not all of it need apply to this organism.
Class: Genetic Information Processing > Replication and repair

DNA mismatch repair (MMR) is a highly conserved biological pathway that plays a key role in maintaining genomic stability. MMR corrects DNA mismatches generated during DNA replication, thereby preventing mutations from becoming permanent in dividing cells. MMR also suppresses homologous recombination and was recently shown to play a role in DNA damage signaling. Defects in MMR are associated with genome-wide instability, predisposition to certain types of cancer including HNPCC, resistance to certain chemotherapeutic agents, and abnormalities in meiosis and sterility in mammalian systems. The Escherichia coli MMR pathway has been extensively studied and is well characterized. In E. coli, the mismatch-activated MutS-MutL-ATP complex licenses MutH to incise the nearest unmethylated GATC sequence. UvrD and an exonuclease generate a gap. This gap is filled by pol III and DNA ligase. The GATC sites are then methylated by Dam. Several human MMR proteins have been identified based on their homology to E. coli MMR proteins. These include human homologs of MutS and MutL. Although E. coli MutS and MutL proteins are homodimers, human MutS and MutL homologs are heterodimers. The role of hemimethylated dGATC sites as a signal for strand discrimination is not conserved from E. coli to human. Human MMR is presumed to be nick-directed in vivo, and is thought to discriminate daughter and template strands using a strand-specific nick.

## Genes
SAVC_05675: DNA mismatch repair protein MutS [K03555]
SAVC_04885: recombination and DNA strand exchange inhibitor protein [K07456]
mutL (SAVC_05680): DNA mismatch repair protein [K03572]
SAVC_08785: ATP-dependent DNA helicase PcrA [K03657; EC 5.6.2.4]
xseA (SAVC_06865): exodeoxyribonuclease VII large subunit [K03601; EC 3.1.11.6]
SAVC_06860: exodeoxyribonuclease VII small subunit [K03602; EC 3.1.11.6]
SAVC_07425: single-stranded-DNA-specific exonuclease RecJ [K07462; EC 3.1.-.-]
SAVC_01580: single-stranded DNA-binding protein [K03111]
SAVC_09360: single strand DNA binding protein [K03111]
SAVC_07725: DNA polymerase III DnaE [K02337; EC 2.7.7.7]
polC (SAVC_05485): DNA polymerase III PolC [K03763; EC 2.7.7.7]
SAVC_00010: DNA polymerase III subunit beta [K02338; EC 2.7.7.7]
SAVC_01975: DNA polymerase III subunits gamma and tau [K02343; EC 2.7.7.7]
holA (SAVC_07190): DNA polymerase III subunit delta [K02340; EC 2.7.7.7]
SAVC_02005: DNA polymerase III subunit delta [K02341; EC 2.7.7.7]
SAVC_08730: exonuclease [K02342; EC 2.7.7.7]
SAVC_08780: DNA ligase [K01972; EC 6.5.1.2]
